Glutathione metabolism in Weissella paramesenteroides ATCC 33313
Subsystem of AGORA 1.03 Weissella paramesenteroides ATCC 33313, a genome-scale metabolic model of Weissella paramesenteroides ATCC 33313. It holds 3 reactions and 5 genes.

1. Alanyl Aminopeptidase (Cys-Gly) (AMPTASECG), EC 3.4.11.1, 3.4.11.2, 3.4.11.23
   L-cysteinylglycine + Water → L-cysteine + Glycine  (cytosol)
   Genes: 585506.3.peg.224 or (585506.3.peg.625 and 585506.3.peg.64)

2. Gamma-Glutamylcysteine Synthetase (GLUCYS), EC 6.3.2.2
   ATP + L-cysteine + L-glutamate(1-) → ADP + gamma-L-Glutamyl-L-cysteine + proton + hydrogenphosphate  (cytosol)
   Genes: 585506.3.peg.983

3. Glutathione Peroxidase (GTHP)
   2 Reduced glutathione + Hydrogen peroxide → Oxidized glutathione + 2 Water  (cytosol)
   Genes: 585506.3.peg.1518

Genes: 585506.3.peg.224, 585506.3.peg.625, 585506.3.peg.64, 585506.3.peg.983, 585506.3.peg.1518